AGORA2 Klebsiella pneumoniae subsp pneumoniae KPNIH19: Nucleotide sugar metabolism
Organism: Klebsiella pneumoniae subsp pneumoniae KPNIH19
6 reactions and 16 genes.
Reactions are grouped by the subsystem they have in other AGORA2 strains.

- D-Glucose 1-phosphate + GTP + H+ -> GDP-glucose + Diphosphate in the cytoplasm. GTP:alpha-D-glucose-1-phosphate guanylyltransferase, encoded by WP_002898180.1 or KPNIH19_RS06955.
- CDP-3,6-dideoxy-D-glucose <-> CDP-3,6-dideoxy-D-mannose in the cytoplasm. CDP-3,6-dideoxy-D-glucose 2-epimerase, encoded by KPNIH19_RS08715.
- ADP + D-Glucose 1-phosphate + H+ <-> ADP alpha-D-glucoside(2-) + phosphate in the cytoplasm. ADP:glucose-1-phosphate adenylyltransferase, encoded by WP_002915159.1.
- dTTP + D-Glucose 1-phosphate + H+ -> dTDP-glucose(2-) + Diphosphate in the cytoplasm. Glucose-1-Phosphate Thymidylyltransferase (EC 2.7.7.24), encoded by WP_004152486.1 or KPNIH19_RS08700 or KPNIH19_RS19525 or WP_002883307.1.
- dTDP-glucose(2-) -> dTDP-4-dehydro-6-deoxy-alpha-D-glucose(2-) + H2O in the cytoplasm. DTDPglucose 4, 6-Dehydratase (EC 4.2.1.46), encoded by KPNIH19_RS08705 or KPNIH19_RS19545 or WP_002883303.1 or KPNIH19_RS19555 or WP_004152487.1 or KPNIH19_RS19520.
- ATP + alpha-D-Ribose 5-phosphate <-> ADP + H+ + D-Ribose 1,5-bisphosphate in the cytoplasm. ATP:D-ribose-5-phosphate 1-phosphotransferase, encoded by WP_002910100.1 or KPNIH19_RS15265.

Genes: WP_002898180.1, KPNIH19_RS06955, KPNIH19_RS08715, WP_002915159.1, WP_004152486.1, KPNIH19_RS08700, KPNIH19_RS19525, WP_002883307.1, WP_002910100.1, KPNIH19_RS15265, KPNIH19_RS08705, KPNIH19_RS19545, WP_002883303.1, KPNIH19_RS19555, WP_004152487.1, KPNIH19_RS19520